# Metabolic pathways - Lysinibacillus irui (part 7 of 7)
KEGG pathway liu01100
Organism: Lysinibacillus irui (Prokaryotes > Bacteria > Bacilli > Lysinibacillus)
Derived from the reference map by orthology, which does not show that the pathway is active here.
Only part of this genome's gene assignments is listed here.

[Further reactions]
- N1-[(S)-3-amino-3-carboxypropyl]agmatine <=> N1-(3-Aminopropyl)agmatine. N1-[(S)-3-amino-3-carboxypropyl]agmatine <=> N1-(3-Aminopropyl)agmatine + CO2 (R13284, EC 4.1.1.127). Catalysed by carboxyaminopropylagmatine decarboxylase: nspC (OU989_13710).
- 3,4-Dihydroxymandelaldehyde <=> 3,4-Dihydroxyphenylethyleneglycol. 3,4-Dihydroxyphenylethyleneglycol + NAD+ <=> 3,4-Dihydroxymandelaldehyde + NADH + H+ (R04880, EC 1.1.1.1). Catalysed by alcohol dehydrogenase: OU989_11510; S-(hydroxymethyl)glutathione dehydrogenase / alcohol dehydrogenase: OU989_17875; alcohol dehydrogenase: OU989_16570.
- N-Methylhydantoin <=> N-Carbamoylsarcosine. ATP + N-Methylhydantoin + 2 H2O <=> ADP + Orthophosphate + N-Carbamoylsarcosine (R03187, EC 3.5.2.14). Catalysed by N-methylhydantoinase A: OU989_07825; N-methylhydantoinase B: OU989_07830.
- L-Glutamate 5-semialdehyde <=> L-Glutamate. L-Glutamate 5-semialdehyde + NAD+ + H2O <=> L-Glutamate + NADH + H+ (R00245, EC 1.2.1.88). Catalysed by 1-pyrroline-5-carboxylate dehydrogenase: pruA.
- 3'-Phosphoadenylyl sulfate <=> Adenylyl sulfate. 3'-Phosphoadenylyl sulfate + H2O <=> Adenylyl sulfate + Orthophosphate (R00508, EC 3.1.3.7). Catalysed by bifunctional oligoribonuclease and PAP phosphatase NrnA: OU989_16445.
- sn-Glycerol 3-phosphate <=> Glycerone phosphate. sn-Glycerol 3-phosphate + NAD+ <=> Glycerone phosphate + NADH + H+ (R00842, EC 1.1.1.94). Catalysed by glycerol-3-phosphate dehydrogenase (NAD(P)+): OU989_06670.
- sn-Glycerol 3-phosphate <=> Glycerone phosphate. sn-Glycerol 3-phosphate + NADP+ <=> Glycerone phosphate + NADPH + H+ (R00844, EC 1.1.1.94). Catalysed by glycerol-3-phosphate dehydrogenase (NAD(P)+): OU989_06670.
- sn-Glycerol 3-phosphate <=> Glycerol. ATP + Glycerol <=> ADP + sn-Glycerol 3-phosphate (R00847, EC 2.7.1.30). Catalysed by glycerol kinase: glpK (OU989_05295).
- sn-Glycerol 3-phosphate <=> Glycerone phosphate. sn-Glycerol 3-phosphate + FAD <=> Glycerone phosphate + FADH2 (R00848, EC 1.1.5.3). Catalysed by glycerol-3-phosphate dehydrogenase: OU989_05300.
- sn-Glycerol 3-phosphate <=> 1-Acyl-sn-glycerol 3-phosphate. Acyl phosphate + sn-Glycerol 3-phosphate <=> 1-Acyl-sn-glycerol 3-phosphate + Orthophosphate (R12241, EC 2.3.1.275). Catalysed by acyl phosphate:glycerol-3-phosphate acyltransferase: OU989_01755, plsY (OU989_11585).
- 1,2-Diacyl-sn-glycerol <=> Phosphatidate. ATP + 1,2-Diacyl-sn-glycerol <=> ADP + Phosphatidate (R02240, EC 2.7.1.107). Catalysed by diacylglycerol kinase (ATP): OU989_19445.
- Diglucosyldiacylglycerol <=> Glycerophosphoglycoglycerolipid. Phosphatidylglycerol + Diglucosyldiacylglycerol <=> 1,2-Diacyl-sn-glycerol + Glycerophosphoglycoglycerolipid (R05081, EC 2.7.8.20). Catalysed by lipoteichoic acid synthase: OU989_14560, OU989_15945.
- alpha-Kojibiosyldiacylglycerol <=> Glycerophosphoglycoglycerolipid. Phosphatidylglycerol + alpha-Kojibiosyldiacylglycerol <=> 1,2-Diacyl-sn-glycerol + Glycerophosphoglycoglycerolipid (R10849, EC 2.7.8.20). Catalysed by lipoteichoic acid synthase: OU989_14560, OU989_15945.
- N-Acetyl-D-glucosamine 6-phosphate <=> D-Glucosamine 6-phosphate. N-Acetyl-D-glucosamine 6-phosphate + H2O <=> D-Glucosamine 6-phosphate + Acetate (R02059, EC 3.5.1.25). Catalysed by N-acetylglucosamine-6-phosphate deacetylase: nagA (OU989_08555).
- N-Acetyl-D-glucosamine 6-phosphate <=> N-Acetylmuramic acid 6-phosphate. (R)-Lactate + N-Acetyl-D-glucosamine 6-phosphate <=> N-Acetylmuramic acid 6-phosphate + H2O (R08555, EC 4.2.1.126). Catalysed by N-acetylmuramic acid 6-phosphate etherase: murQ (OU989_01420).
- Ethanolamine <=> Acetaldehyde. Ethanolamine <=> Acetaldehyde + Ammonia (R00749, EC 4.3.1.7). Catalysed by ethanolamine ammonia-lyase large subunit: OU989_07415; ethanolamine ammonia-lyase small subunit: eutC (OU989_07420).
- CDP-diacylglycerol <=> Phosphatidylglycerophosphate. CDP-diacylglycerol + sn-Glycerol 3-phosphate <=> CMP + Phosphatidylglycerophosphate (R01801, EC 2.7.8.5). Catalysed by CDP-diacylglycerol---glycerol-3-phosphate 3-phosphatidyltransferase: pgsA (OU989_05120).
- Phosphatidylglycerophosphate <=> Phosphatidylglycerol. Phosphatidylglycerophosphate + H2O <=> Phosphatidylglycerol + Orthophosphate (R02029, EC 3.1.3.27). Catalysed by phosphatidylglycerophosphatase: OU989_15230; phosphatidylglycerophosphatase B: OU989_20310.
- Cardiolipin <=> Phosphatidylglycerol. 2 Phosphatidylglycerol <=> Cardiolipin + Glycerol (R07390, EC 2.7.8.-). Catalysed by cardiolipin synthase A/B: cls (OU989_20145).
- D-Glucose 6-phosphate <=> D-Fructose 6-phosphate (R00771, EC 5.3.1.9). Catalysed by glucose-6-phosphate isomerase: OU989_03060.
- D-Ornithine <=> 5-Amino-2-oxopentanoic acid. D-Ornithine + 2-Oxo acid <=> 5-Amino-2-oxopentanoic acid + D-Amino acid (R02459, EC 2.6.1.21). Catalysed by D-alanine transaminase: dat.
- Cys-Gly <=> Glycine + L-Cysteine. Cys-Gly + H2O <=> L-Cysteine + Glycine (R00899, EC 3.4.11.1). Catalysed by leucyl aminopeptidase: OU989_17540.
- R-S-Cysteinylglycine <=> S-Substituted L-cysteine. R-S-Cysteinylglycine + H2O <=> S-Substituted L-cysteine + Glycine (R04951, EC 3.4.11.1). Catalysed by leucyl aminopeptidase: OU989_17540.
- Glutathione disulfide <=> Glutathione. Hydrogen peroxide + 2 Glutathione <=> Glutathione disulfide + 2 H2O (R00274, EC 1.11.1.9). Catalysed by glutathione peroxidase: OU989_00890.
- L-Fucose <=> L-Fucono-1,5-lactone. L-Fucose + NAD+ <=> L-Fucono-1,5-lactone + NADH + H+ (R08926, EC 1.1.1.122). Catalysed by D-threo-aldose 1-dehydrogenase: OU989_11205.
- Nitroalkane <=> Nitrite. Ethylnitronate + Oxygen + Reduced FMN <=> Acetaldehyde + Nitrite + FMN + H2O (R00025, EC 1.13.12.16). Catalysed by nitronate monooxygenase: OU989_13970.
- (R)-Malate <=> Pyruvate. (R)-Malate + NAD+ <=> Pyruvate + CO2 + NADH + H+ (R00215, EC 1.1.1.83). Catalysed by tartrate dehydrogenase/decarboxylase / D-malate dehydrogenase: OU989_07875.
- 4-Hydroxy-2-oxoglutarate <=> Glyoxylate. 4-Hydroxy-2-oxoglutarate <=> Pyruvate + Glyoxylate (R00470, EC 4.1.3.42). Catalysed by 2-dehydro-3-deoxyphosphogluconate aldolase / (4S)-4-hydroxy-2-oxoglutarate aldolase: OU989_21265.
- L-Asparagine <=> L-Aspartate. L-Asparagine + H2O <=> L-Aspartate + Ammonia (R00485, EC 3.5.1.1). Catalysed by L-asparaginase: OU989_06630.
- L-Asparagine <=> L-Aspartate. ATP + L-Aspartate + L-Glutamine + H2O <=> AMP + Diphosphate + L-Asparagine + L-Glutamate (R00578, EC 6.3.5.4). Catalysed by asparagine synthase (glutamine-hydrolysing): asnB (OU989_00095), asnB (OU989_16760).
- ITP <=> IDP. ITP + H2O <=> IDP + Orthophosphate (R00719, EC 3.6.1.73). Catalysed by inosine/xanthosine triphosphatase: OU989_16685.
- ITP <=> IMP. ITP + H2O <=> IMP + Diphosphate (R00720, EC 3.6.1.66). Catalysed by XTP/dITP diphosphohydrolase: OU989_16070.
- ITP <=> IDP. ATP + IDP <=> ADP + ITP (R00722, EC 2.7.4.6). Catalysed by nucleoside-diphosphate kinase: ndk.
- Ethanol <=> Acetaldehyde. Ethanol + NAD+ <=> Acetaldehyde + NADH + H+ (R00754, EC 1.1.1.1). Catalysed by alcohol dehydrogenase: OU989_11510; S-(hydroxymethyl)glutathione dehydrogenase / alcohol dehydrogenase: OU989_17875; alcohol dehydrogenase: OU989_16570.
- D-Ribose <=> D-Ribose 5-phosphate. ATP + D-Ribose <=> ADP + D-Ribose 5-phosphate (R01051, EC 2.7.1.15). Catalysed by ribokinase: rbsK (OU989_13220).
- ADP-ribose <=> D-Ribose 5-phosphate. ADP-ribose + H2O <=> AMP + D-Ribose 5-phosphate (R01054, EC 3.6.1.13, 3.6.1.-). Catalysed by ADP-ribose diphosphatase: OU989_05820.
- Butanal <=> Butanoyl-CoA. Butanal + CoA + NAD+ <=> Butanoyl-CoA + NADH + H+ (R01172, EC 1.2.1.10). Catalysed by acetaldehyde dehydrogenase (acetylating): OU989_07430.
- O-Acetyl-L-homoserine <=> L-Homocysteine. O-Acetyl-L-homoserine + Hydrogen sulfide <=> L-Homocysteine + Acetate (R01287, EC 2.5.1.49). Catalysed by O-acetylhomoserine (thiol)-lyase: OU989_01760.
- 2-Oxosuccinamate <=> Oxaloacetate. 2-Oxosuccinamate + H2O <=> Oxaloacetate + Ammonia (R00348, EC 3.5.1.3). Catalysed by omega-amidase: OU989_02150.
- Acyl-[acyl-carrier protein] <=> trans-2,3-Dehydroacyl-[acyl-carrier protein]. Acyl-[acyl-carrier protein] + NADP+ <=> trans-2,3-Dehydroacyl-[acyl-carrier protein] + NADPH + H+ (R01404, EC 1.3.1.10). Catalysed by enoyl-[acyl-carrier protein] reductase I: OU989_06580.
- Cob(I)alamin <=> Cobamide coenzyme. ATP + Cob(I)alamin <=> Triphosphate + Cobamide coenzyme (R01492, EC 2.5.1.17). Catalysed by cob(I)alamin adenosyltransferase: OU989_02405, OU989_20520; cob(I)alamin adenosyltransferase: OU989_13490.
- Deoxycytidine <=> dCMP. ATP + Deoxycytidine <=> ADP + dCMP (R01666, EC 2.7.1.74). Catalysed by deoxyadenosine/deoxycytidine kinase: OU989_00165.
- (R)-S-Lactoylglutathione <=> (R)-Lactate. (R)-S-Lactoylglutathione + H2O <=> Glutathione + (R)-Lactate (R01736, EC 3.1.2.6). Catalysed by hydroxyacylglutathione hydrolase: OU989_14545.
- 2-Keto-D-gluconic acid <=> D-Gluconic acid. D-Gluconic acid + FAD <=> 2-Keto-D-gluconic acid + FADH2 (R01741, EC 1.1.99.3). Catalysed by gluconate 2-dehydrogenase alpha chain: OU989_00855; gluconate 2-dehydrogenase gamma chain: OU989_00860.
- O-Acetyl-L-homoserine <=> L-Homoserine. Acetyl-CoA + L-Homoserine <=> CoA + O-Acetyl-L-homoserine (R01776, EC 2.3.1.31). Catalysed by homoserine O-succinyltransferase/O-acetyltransferase: metA.
- O-Acetyl-L-homoserine <=> L-Homocysteine. O-Acetyl-L-homoserine + Thiosulfate + Thioredoxin + H+ <=> L-Homocysteine + Sulfite + Thioredoxin disulfide + Acetate (R02026). Catalysed by cystathionine gamma-synthase: OU989_13310; O-acetylhomoserine (thiol)-lyase: OU989_01760.
- Imidazole-4-acetaldehyde <=> Imidazole-4-acetate. Imidazole-4-acetaldehyde + NAD+ + H2O <=> Imidazole-4-acetate + NADH + H+ (R04065, EC 1.2.1.3). Catalysed by aldehyde dehydrogenase (NAD+): OU989_03480, OU989_07885.
- (S)-Lactaldehyde <=> Methylglyoxal. (S)-Lactaldehyde + NADP+ <=> Methylglyoxal + NADPH + H+ (R02260, EC 1.1.1.283). Catalysed by methylglyoxal/glyoxal reductase: OU989_00480, OU989_18785, OU989_20940.
- Nicotinamide-beta-riboside <=> Nicotinamide. Nicotinamide-beta-riboside + Orthophosphate <=> Nicotinamide + alpha-D-Ribose 1-phosphate (R02294, EC 2.4.2.1). Catalysed by purine-nucleoside phosphorylase: deoD.
- Nicotinamide D-ribonucleotide <=> NAD+. ATP + Nicotinamide D-ribonucleotide <=> Diphosphate + NAD+ (R00137, EC 2.7.7.18). Catalysed by nicotinate-nucleotide adenylyltransferase: nadD, OU989_15210.
- Deoxycytidine <=> Deoxyuridine. Deoxycytidine + H2O <=> Deoxyuridine + Ammonia (R02485, EC 3.5.4.5). Catalysed by cytidine deaminase: OU989_12275, OU989_14915, OU989_18830.
- Deoxyuridine <=> dUMP. ATP + Deoxyuridine <=> ADP + dUMP (R02099, EC 2.7.1.21). Catalysed by thymidine kinase: OU989_02530.
- Deoxyuridine <=> Uracil. Deoxyuridine + Orthophosphate <=> Uracil + 2-Deoxy-D-ribose 1-phosphate (R02484, EC 2.4.2.2, 2.4.2.1). Catalysed by pyrimidine-nucleoside phosphorylase: OU989_05845; purine-nucleoside phosphorylase: deoD.
- (R)-S-Lactoylglutathione <=> Methylglyoxal. (R)-S-Lactoylglutathione <=> Glutathione + Methylglyoxal (R02530, EC 4.4.1.5). Catalysed by lactoylglutathione lyase: OU989_22025.
- beta-D-Fructose 6-phosphate <=> alpha-D-Glucose 6-phosphate. alpha-D-Glucose 6-phosphate <=> beta-D-Fructose 6-phosphate (R02740, EC 5.3.1.9). Catalysed by glucose-6-phosphate isomerase: OU989_03060.
- 2-Deoxy-D-ribose 1-phosphate <=> 2-Deoxy-D-ribose 5-phosphate (R02749, EC 5.4.2.7). Catalysed by phosphopentomutase: deoB.
- 2-Deoxy-D-ribose 5-phosphate <=> D-Glyceraldehyde 3-phosphate. 2-Deoxy-D-ribose 5-phosphate <=> D-Glyceraldehyde 3-phosphate + Acetaldehyde (R01066, EC 4.1.2.4). Catalysed by deoxyribose-phosphate aldolase: deoC (OU989_14995).
- 2-Deoxy-D-ribose 5-phosphate <=> Deoxyribose. 2-Deoxy-D-ribose 5-phosphate + ADP <=> Deoxyribose + ATP (R02750, EC 2.7.1.15). Catalysed by ribokinase: rbsK.
- 3-Oxoacyl-[acyl-carrier protein] <=> (3R)-3-Hydroxyacyl-[acyl-carrier protein]. (3R)-3-Hydroxyacyl-[acyl-carrier protein] + NADP+ <=> 3-Oxoacyl-[acyl-carrier protein] + NADPH + H+ (R02767, EC 1.1.1.100). Catalysed by 3-oxoacyl-[acyl-carrier protein] reductase: OU989_03870, fabG, OU989_05100, OU989_07880, OU989_12875, OU989_18155, OU989_19385.
- (3R)-3-Hydroxyacyl-[acyl-carrier protein] <=> trans-2,3-Dehydroacyl-[acyl-carrier protein]. (3R)-3-Hydroxyacyl-[acyl-carrier protein] <=> trans-2,3-Dehydroacyl-[acyl-carrier protein] + H2O (R10208, EC 4.2.1.59). Catalysed by 3-hydroxyacyl-[acyl-carrier-protein] dehydratase: fabZ.
- UDP-N-acetylmuramoyl-L-alanine <=> UDP-N-acetylmuramoyl-L-alanyl-D-glutamate. ATP + UDP-N-acetylmuramoyl-L-alanine + D-Glutamate <=> ADP + Orthophosphate + UDP-N-acetylmuramoyl-L-alanyl-D-glutamate (R02783, EC 6.3.2.9). Catalysed by UDP-N-acetylmuramoylalanine--D-glutamate ligase: murD (OU989_04180).
- UDP-N-acetylmuramoyl-L-alanyl-D-glutamate <=> UDP-N-acetylmuramoyl-L-alanyl-gamma-D-glutamyl-L-lysine. ATP + UDP-N-acetylmuramoyl-L-alanyl-D-glutamate + L-Lysine <=> ADP + Orthophosphate + UDP-N-acetylmuramoyl-L-alanyl-gamma-D-glutamyl-L-lysine (R02786, EC 6.3.2.7). Catalysed by UDP-N-acetylmuramoyl-L-alanyl-D-glutamate-L-lysine ligase: OU989_03485.
- UDP-N-acetylmuramoyl-L-alanyl-gamma-D-glutamyl-L-lysine <=> UDPMurNAc(oyl-L-Ala-D-gamma-Glu-L-Lys-D-Ala-D-Ala). ATP + UDP-N-acetylmuramoyl-L-alanyl-gamma-D-glutamyl-L-lysine + D-Alanyl-D-alanine <=> ADP + Orthophosphate + UDPMurNAc(oyl-L-Ala-D-gamma-Glu-L-Lys-D-Ala-D-Ala) (R04573, EC 6.3.2.10). Catalysed by UDP-N-acetylmuramoyl-tripeptide--D-alanyl-D-alanine ligase: OU989_08315, OU989_08325, OU989_08330, OU989_20115.
- UDPMurNAc(oyl-L-Ala-D-gamma-Glu-L-Lys-D-Ala-D-Ala) <=> MurAc(oyl-L-Ala-D-gamma-Glu-L-Lys-D-Ala-D-Ala)-diphospho-undecaprenol. UDPMurNAc(oyl-L-Ala-D-gamma-Glu-L-Lys-D-Ala-D-Ala) + di-trans,poly-cis-Undecaprenyl phosphate <=> UMP + MurAc(oyl-L-Ala-D-gamma-Glu-L-Lys-D-Ala-D-Ala)-diphospho-undecaprenol (R05629, EC 2.7.8.13). Catalysed by phospho-N-acetylmuramoyl-pentapeptide-transferase: mraY.
- MurAc(oyl-L-Ala-D-gamma-Glu-L-Lys-D-Ala-D-Ala)-diphospho-undecaprenol <=> Undecaprenyl-diphospho-N-acetylmuramoyl-(N-acetylglucosamine)-L-alanyl-gamma-D-glutamyl-L-lysyl-D-alanyl-D-alanine. MurAc(oyl-L-Ala-D-gamma-Glu-L-Lys-D-Ala-D-Ala)-diphospho-undecaprenol + UDP-N-acetyl-alpha-D-glucosamine <=> Undecaprenyl-diphospho-N-acetylmuramoyl-(N-acetylglucosamine)-L-alanyl-gamma-D-glutamyl-L-lysyl-D-alanyl-D-alanine + UDP (R05662, EC 2.4.1.227). Catalysed by UDP-N-acetylglucosamine--N-acetylmuramyl-(pentapeptide) pyrophosphoryl-undecaprenol N-acetylglucosamine transferase: OU989_10730.
- XTP <=> Xanthosine 5'-phosphate. XTP + H2O <=> Xanthosine 5'-phosphate + Diphosphate (R02720, EC 3.6.1.66). Catalysed by XTP/dITP diphosphohydrolase: OU989_16070.
- Pantetheine <=> Pantetheine 4'-phosphate. ATP + Pantetheine <=> ADP + Pantetheine 4'-phosphate (R02971, EC 2.7.1.33). Catalysed by type III pantothenate kinase: OU989_00485; type II pantothenate kinase: coaW.
- UDP-N-acetylmuramoyl-L-alanine <=> UDP-N-acetylmuramate. ATP + UDP-N-acetylmuramate + L-Alanine <=> ADP + Orthophosphate + UDP-N-acetylmuramoyl-L-alanine (R03193, EC 6.3.2.8). Catalysed by UDP-N-acetylmuramate--alanine ligase: murC (OU989_16660).
- O-Acetyl-L-homoserine <=> L-Cystathionine. O-Acetyl-L-homoserine + L-Cysteine <=> L-Cystathionine + Acetate (R03217, EC 2.5.1.48). Catalysed by cystathionine gamma-synthase: OU989_13310.
- 4-Trimethylammoniobutanal <=> 4-Trimethylammoniobutanoate. 4-Trimethylammoniobutanal + NAD+ + H2O <=> 4-Trimethylammoniobutanoate + NADH + H+ (R03283, EC 1.2.1.3). Catalysed by aldehyde dehydrogenase (NAD+): OU989_03480, OU989_07885.
- 3-Hydroxyphenylacetate <=> 3,4-Dihydroxyphenylacetate. 3-Hydroxyphenylacetate + Oxygen + NADH + H+ <=> 3,4-Dihydroxyphenylacetate + NAD+ + H2O (R03299, EC 1.14.14.9). Catalysed by 4-hydroxyphenylacetate 3-monooxygenase: OU989_11500, hpaB.
- 2-Carboxy-2,5-dihydro-5-oxofuran-2-acetate <=> 2-Oxo-2,3-dihydrofuran-5-acetate. 2-Carboxy-2,5-dihydro-5-oxofuran-2-acetate <=> 2-Oxo-2,3-dihydrofuran-5-acetate + CO2 (R03470, EC 4.1.1.44). Catalysed by 4-carboxymuconolactone decarboxylase: OU989_13370.
- 2',3'-Cyclic AMP <=> 3'-AMP. 2',3'-Cyclic AMP + H2O <=> 3'-AMP (R03537, EC 3.1.4.16). Catalysed by 2',3'-cyclic-nucleotide 2'-phosphodiesterase / 3'-nucleotidase: OU989_18015, OU989_20250; 2',3'-cyclic-nucleotide 2'-phosphodiesterase: OU989_05180.
- 3'-AMP <=> Adenosine. 3'-AMP + H2O <=> Adenosine + Orthophosphate (R01562, EC 3.1.3.6). Catalysed by 2',3'-cyclic-nucleotide 2'-phosphodiesterase / 3'-nucleotidase: OU989_18015, OU989_20250.
- 2',3'-Cyclic UMP <=> 3'-UMP. 2',3'-Cyclic UMP + H2O <=> 3'-UMP (R03538, EC 3.1.4.16). Catalysed by 2',3'-cyclic-nucleotide 2'-phosphodiesterase / 3'-nucleotidase: OU989_18015, OU989_20250; 2',3'-cyclic-nucleotide 2'-phosphodiesterase: OU989_05180.
- 3'-UMP <=> Uridine. 3'-UMP + H2O <=> Uridine + Orthophosphate (R01877, EC 3.1.3.6). Catalysed by 2',3'-cyclic-nucleotide 2'-phosphodiesterase / 3'-nucleotidase: OU989_18015, OU989_20250.
- Carbamate <=> Carbamoyl phosphate. ATP + Carbamate <=> ADP + Carbamoyl phosphate (R01395, EC 2.7.2.2, 6.3.5.5). Catalysed by carbamate kinase: arcC; carbamoyl-phosphate synthase large subunit: OU989_03020, carB; carbamoyl-phosphate synthase small subunit: carA.
- D-Allose 6-phosphate <=> D-Allulose 6-phosphate (R09030, EC 5.3.1.6). Catalysed by ribose 5-phosphate isomerase B: rpiB.
- L-Selenocysteine <=> L-Alanine + Hydrogen selenide. L-Selenocysteine + Reduced acceptor <=> Hydrogen selenide + L-Alanine + Acceptor (R03599, EC 4.4.1.16). Catalysed by cysteine desulfurase / selenocysteine lyase: OU989_17690.
- Phylloquinone <=> Phylloquinol. Phylloquinone + NADH + H+ <=> Phylloquinol + NAD+ (R03816, EC 1.6.5.2). Catalysed by NAD(P)H dehydrogenase (quinone): OU989_07190.
- Glutaminyl-tRNA <=> L-Glutamyl-tRNA(Gln). Glutaminyl-tRNA + L-Glutamate + Orthophosphate + ADP <=> L-Glutamyl-tRNA(Gln) + L-Glutamine + ATP + H2O (R03905, EC 6.3.5.7). Catalysed by aspartyl-tRNA(Asn)/glutamyl-tRNA(Gln) amidotransferase subunit A: OU989_01330, gatA (OU989_19460); aspartyl-tRNA(Asn)/glutamyl-tRNA(Gln) amidotransferase subunit B: gatB (OU989_19455); aspartyl-tRNA(Asn)/glutamyl-tRNA(Gln) amidotransferase subunit C: gatC (OU989_19465).
- L-Glutamyl-tRNA(Gln) <=> L-Glutamate. ATP + L-Glutamate + tRNA(Gln) <=> AMP + Diphosphate + L-Glutamyl-tRNA(Gln) (R03651, EC 6.1.1.24). Catalysed by nondiscriminating glutamyl-tRNA synthetase: gltX.
- 2',3'-Cyclic CMP <=> 3'-CMP. 2',3'-Cyclic CMP + H2O <=> 3'-CMP (R03929, EC 3.1.4.16). Catalysed by 2',3'-cyclic-nucleotide 2'-phosphodiesterase / 3'-nucleotidase: OU989_18015, OU989_20250; 2',3'-cyclic-nucleotide 2'-phosphodiesterase: OU989_05180.
- 3'-CMP <=> Cytidine. 3'-CMP + H2O <=> Cytidine + Orthophosphate (R02370, EC 3.1.3.6). Catalysed by 2',3'-cyclic-nucleotide 2'-phosphodiesterase / 3'-nucleotidase: OU989_18015, OU989_20250.
- 2-Aminoethylphosphonate <=> Phosphonoacetaldehyde. 2-Aminoethylphosphonate + Pyruvate <=> Phosphonoacetaldehyde + L-Alanine (R04152, EC 2.6.1.37). Catalysed by 2-aminoethylphosphonate-pyruvate transaminase: phnW (OU989_03835).
- (2S,3S)-3-Hydroxy-2-methylbutanoyl-CoA <=> 2-Methylacetoacetyl-CoA. (2S,3S)-3-Hydroxy-2-methylbutanoyl-CoA + NAD+ <=> 2-Methylacetoacetyl-CoA + NADH + H+ (R04203, EC 1.1.1.35). Catalysed by 3-hydroxyacyl-CoA dehydrogenase: OU989_17950.
- 2-Methylbut-2-enoyl-CoA <=> (S)-2-Methylbutanoyl-CoA. (S)-2-Methylbutanoyl-CoA + Acceptor <=> 2-Methylbut-2-enoyl-CoA + Reduced acceptor (R03172, EC 1.3.8.1, 1.3.8.7). Catalysed by butyryl-CoA dehydrogenase: OU989_02435; acyl-CoA dehydrogenase: OU989_01800, OU989_12445.
- 5-Hydroxyindoleacetaldehyde <=> 5-Hydroxyindoleacetate. 5-Hydroxyindoleacetaldehyde + NAD+ + H2O <=> 5-Hydroxyindoleacetate + H+ + NADH (R04903, EC 1.2.1.3). Catalysed by aldehyde dehydrogenase (NAD+): OU989_03480, OU989_07885.
- L-Selenocysteine <=> L-Selenocystathionine. O-Phosphorylhomoserine + L-Selenocysteine <=> L-Selenocystathionine + Orthophosphate (R04944, EC 2.5.1.48). Catalysed by cystathionine gamma-synthase: OU989_13310.
- L-Selenocystathionine <=> Selenohomocysteine. L-Selenocystathionine + H2O <=> Selenohomocysteine + Ammonia + Pyruvate (R04941, EC 4.4.1.13). Catalysed by cysteine-S-conjugate beta-lyase: OU989_13315; cysteine-S-conjugate beta-lyase: OU989_17405.
- Selenohomocysteine <=> L-Selenomethionine. Selenohomocysteine + 5-Methyltetrahydropteroyltri-L-glutamate <=> L-Selenomethionine + Tetrahydropteroyltri-L-glutamate (R09365, EC 2.1.1.13). Catalysed by 5-methyltetrahydrofolate--homocysteine methyltransferase: metH; methionine synthase / methylenetetrahydrofolate reductase (NADH): OU989_19695.
- L-Selenomethionine <=> Selenomethionyl-tRNA(Met). ATP + L-Selenomethionine + tRNA(Met) <=> AMP + Diphosphate + Selenomethionyl-tRNA(Met) (R04773, EC 6.1.1.10). Catalysed by methionyl-tRNA synthetase: metG (OU989_00315), metG (OU989_20645).
- L-Selenocysteine <=> L-Selenocystathionine. O-Succinyl-L-homoserine + L-Selenocysteine <=> L-Selenocystathionine + Succinate (R04946, EC 2.5.1.48). Catalysed by cystathionine gamma-synthase: OU989_13310.
- 2',3'-Cyclic GMP <=> Guanosine 3'-phosphate. 2',3'-Cyclic GMP + H2O <=> Guanosine 3'-phosphate (R05135, EC 3.1.4.16). Catalysed by 2',3'-cyclic-nucleotide 2'-phosphodiesterase / 3'-nucleotidase: OU989_18015, OU989_20250; 2',3'-cyclic-nucleotide 2'-phosphodiesterase: OU989_05180.
- Guanosine 3'-phosphate <=> Guanosine. Guanosine 3'-phosphate + H2O <=> Guanosine + Orthophosphate (R02148, EC 3.1.3.6). Catalysed by 2',3'-cyclic-nucleotide 2'-phosphodiesterase / 3'-nucleotidase: OU989_18015, OU989_20250.
- trans-3-Chloroacrylic acid <=> trans-3-Chloroallyl aldehyde. trans-3-Chloroallyl aldehyde + H2O <=> trans-3-Chloroacrylic acid + 2 H+ (R05237, EC 1.2.1.3). Catalysed by aldehyde dehydrogenase (NAD+): OU989_03480, OU989_07885.
- trans-3-Chloroallyl aldehyde <=> trans-3-Chloro-2-propene-1-ol. trans-3-Chloro-2-propene-1-ol + NAD+ <=> trans-3-Chloroallyl aldehyde + NADH + H+ (R05233, EC 1.1.1.1). Catalysed by alcohol dehydrogenase: OU989_11510; S-(hydroxymethyl)glutathione dehydrogenase / alcohol dehydrogenase: OU989_17875; alcohol dehydrogenase: OU989_16570.
- cis-3-Chloroacrylic acid <=> cis-3-Chloroallyl aldehyde. cis-3-Chloroallyl aldehyde + H2O <=> cis-3-Chloroacrylic acid + 2 H+ (R05238, EC 1.2.1.3). Catalysed by aldehyde dehydrogenase (NAD+): OU989_03480, OU989_07885.
- cis-3-Chloroallyl aldehyde <=> cis-3-Chloro-2-propene-1-ol. cis-3-Chloro-2-propene-1-ol + NAD+ <=> cis-3-Chloroallyl aldehyde + NADH + H+ (R05234, EC 1.1.1.1). Catalysed by alcohol dehydrogenase: OU989_11510; S-(hydroxymethyl)glutathione dehydrogenase / alcohol dehydrogenase: OU989_17875; alcohol dehydrogenase: OU989_16570.
- Chloroacetic acid <=> Chloroacetaldehyde. Chloroacetaldehyde + NAD+ + H2O <=> Chloroacetic acid + NADH + H+ (R05286, EC 1.2.1.3). Catalysed by aldehyde dehydrogenase (NAD+): OU989_03480, OU989_07885.
- Chloroacetic acid <=> Glycolate. Chloroacetic acid + H2O <=> Glycolate + Hydrochloric acid (R05287, EC 3.8.1.2). Catalysed by 2-haloacid dehalogenase: OU989_13070.
- 4-Chlorocatechol <=> 5-Chloro-2-hydroxymuconic semialdehyde. 4-Chlorocatechol + Oxygen <=> 5-Chloro-2-hydroxymuconic semialdehyde (R05406, EC 1.13.11.2). Catalysed by catechol 2,3-dioxygenase: OU989_18795.
- L-Allothreonine <=> Glycine. L-Allothreonine <=> Glycine + Acetaldehyde (R06171, EC 4.1.2.48). Catalysed by threonine aldolase: OU989_09460.
- (R,R)-Tartaric acid <=> 2-Hydroxy-3-oxosuccinate. (R,R)-Tartaric acid + NAD+ <=> 2-Hydroxy-3-oxosuccinate + NADH + H+ (R06180, EC 1.1.1.93). Catalysed by tartrate dehydrogenase/decarboxylase / D-malate dehydrogenase: OU989_07875.
- (R)-Lipoate <=> Lipoyl-AMP. ATP + (R)-Lipoate <=> Diphosphate + Lipoyl-AMP (R07770, EC 6.3.1.20). Catalysed by lipoate---protein ligase: OU989_18495.
- (R)-Lipoate <=> Enzyme N6-(lipoyl)lysine. ATP + (R)-Lipoate + [Lipoyl-carrier protein]-L-lysine <=> Protein N6-(lipoyl)lysine + AMP + Diphosphate (R11143, EC 6.3.1.20). Catalysed by lipoate---protein ligase: OU989_18495.
- Acyl-[acyl-carrier protein] <=> Acyl phosphate. Acyl-[acyl-carrier protein] + Orthophosphate <=> Acyl phosphate + Acyl-carrier protein (R12240, EC 2.3.1.274). Catalysed by phosphate acyltransferase: plsX (OU989_04550).
- (R)-Lipoate <=> Lipoylprotein. ATP + (R)-Lipoate + Glycine cleavage system H <=> Lipoylprotein + AMP + Diphosphate (R12433, EC 6.3.1.20). Catalysed by lipoate---protein ligase: OU989_18495.
- Dihydrolipoate <=> Dihydrolipoyl-AMP. ATP + Dihydrolipoate <=> Dihydrolipoyl-AMP + Diphosphate (R12434). Catalysed by lipoate---protein ligase: OU989_18495.
- Acyl-[acyl-carrier protein] + Malonyl-[acyl-carrier protein] <=> 3-Oxoacyl-[acyl-carrier protein] + CO2 + Acyl-carrier protein (R02768, EC 2.3.1.179). Catalysed by 3-oxoacyl-[acyl-carrier-protein] synthase II: fabF.

[Other genes on the map]
- atpB (OU989_02605): F-type H+-transporting ATPase subunit a [K02108]
- atpF (OU989_02615): F-type H+-transporting ATPase subunit b [K02109]
- atpE (OU989_02610): F-type H+-transporting ATPase subunit c [K02110]
- atpA (OU989_02625): F0F1 ATP synthase subunit alpha [K02111; EC 7.1.2.2, 7.2.2.1]
- atpD (OU989_02635): F0F1 ATP synthase subunit beta [K02112; EC 7.1.2.2, 7.2.2.1]
- atpG (OU989_02630): F-type H+-transporting ATPase subunit gamma [K02115]
- ctaD (OU989_04015): cytochrome c oxidase subunit I [K02274; EC 7.1.1.9]
- OU989_07520: b(o/a)3-type cytochrome-c oxidase subunit 1 [K02274; EC 7.1.1.9]
- coxB (OU989_04010): cytochrome c oxidase subunit II [K02275; EC 7.1.1.9]
- OU989_07525: cytochrome B5 [K02275; EC 7.1.1.9]
- OU989_04020: cytochrome c oxidase subunit 3 [K02276; EC 7.1.1.9]
- OU989_04025: cytochrome C oxidase subunit IV family protein [K02277; EC 7.1.1.9]
- OU989_08565: glucosamine-6-phosphate deaminase [K02564; EC 3.5.99.6]
- nagB (OU989_18840): glucosamine-6-phosphate deaminase [K02564; EC 3.5.99.6]
- OU989_16585: transglycosylase domain-containing protein [K03693]
- OU989_01455: NAD(P)/FAD-dependent oxidoreductase [K03885; EC 1.6.5.9]
- OU989_06850: ubiquinol-cytochrome c reductase iron-sulfur subunit [K03886; EC 7.1.1.8]
- OU989_06855: cytochrome b6 [K03887; EC 7.1.1.8]
- OU989_06860: c-type cytochrome [K03888; EC 7.1.1.8]
- OU989_07330: PBP1A family penicillin-binding protein [K05366; EC 2.4.99.28, 3.4.16.4]
- OU989_11435: PBP1A family penicillin-binding protein [K05366; EC 2.4.99.28, 3.4.16.4]
- OU989_00090: D-alanyl-D-alanine carboxypeptidase [K07258; EC 3.4.16.4]
- OU989_05895: serine hydrolase [K07258; EC 3.4.16.4]
- OU989_06380: serine hydrolase [K07258; EC 3.4.16.4]
- OU989_12485: serine hydrolase [K07258; EC 3.4.16.4]
- OU989_20150: M15 family metallopeptidase [K07260; EC 3.4.17.14]
- OU989_02145: pyridoxal phosphate-dependent aminotransferase [K08969; EC 2.6.1.117]
- OU989_17425: transglycosylase domain-containing protein [K18770; EC 2.4.99.28, 3.4.16.4]
- OU989_02340: transglycosylase domain-containing protein [K21464; EC 2.4.99.28, 3.4.16.4]
- OU989_03215: fumarylacetoacetate hydrolase family protein [K29029; EC 5.3.2.2]

[Modules complete in this genome]
- Lysine biosynthesis, DAP dehydrogenase pathway, aspartate => lysine (M00526)
- Lysine biosynthesis, DAP aminotransferase pathway, aspartate => lysine (M00527)
- Serine biosynthesis, glycerate-3P => serine (M00020)
- Cysteine biosynthesis, serine => cysteine (M00021)
- Shikimate pathway, phosphoenolpyruvate + erythrose-4P => chorismate (M00022)
- Tryptophan biosynthesis, chorismate => tryptophan (M00023)
- Tetrahydrofolate biosynthesis, GTP => THF (M00126)
- Histidine biosynthesis, PRPP => histidine (M00026)
- Ornithine biosynthesis, glutamate => ornithine (M00028)
- Pyrimidine degradation, uracil => beta-alanine, thymine => 3-aminoisobutanoate (M00046)
- De novo purine biosynthesis, PRPP + glutamine => IMP (M00048)
- Adenine ribonucleotide biosynthesis, IMP => ADP,ATP (M00049)
- Guanine ribonucleotide biosynthesis, IMP => GDP,GTP (M00050)
- Pyrimidine ribonucleotide biosynthesis, UMP => UDP/UTP,CDP/CTP (M00052)
- Deoxyribonucleotide biosynthesis, ADP/GDP/CDP/UDP => dATP/dGTP/dCTP/dUTP (M00053)
- beta-Oxidation, acyl-CoA synthesis (M00086)
- C1-unit interconversion, prokaryotes (M00140)
- Histidine degradation, histidine => N-formiminoglutamate => glutamate (M00045)
- Citrate cycle, first carbon oxidation, oxaloacetate => 2-oxoglutarate (M00010)
- Citrate cycle, second carbon oxidation, 2-oxoglutarate => oxaloacetate (M00011)
- Glyoxylate cycle (M00012)
- Glycolysis, core module involving three-carbon compounds (M00002)
- Gluconeogenesis, oxaloacetate => fructose-6P (M00003)
- PRPP biosynthesis, ribose-5P => PRPP (M00005)
- NAD biosynthesis, aspartate => quinolinate => NAD (M00115)
- Pentose phosphate pathway, non-oxidative phase, fructose-6P => ribose-5P (M00007)
- Citrate cycle (TCA cycle, Krebs cycle) (M00009)
- Proline biosynthesis, glutamate => proline (M00015)
- Methionine biosynthesis, aspartate => homoserine => methionine (M00017)
- Threonine biosynthesis, aspartate => homoserine => threonine (M00018)
- Coenzyme A biosynthesis, pantothenate => CoA (M00120)
- Cobalamin biosynthesis, cobyrinate a,c-diamide => cobalamin (M00122)
- Assimilatory sulfate reduction, sulfate => H2S (M00176)
- Cytochrome bc1 complex respiratory unit (M00151)
- Cytochrome c oxidase, prokaryotes (M00155)
- Glycine cleavage system (M00621)
- Cytochrome aa3-600 menaquinol oxidase (M00416)
- F-type ATPase, prokaryotes and chloroplasts (M00157)
- Leucine biosynthesis, 2-oxoisovalerate => 2-oxoisocaproate (M00432)
- Fatty acid biosynthesis, initiation (M00082)
- Fatty acid biosynthesis, elongation (M00083)
- Pyruvate oxidation, pyruvate => acetyl-CoA (M00307)
- beta-Oxidation (M00087)
- Phosphatidylcholine (PC) biosynthesis, PE => PC (M00091)
- Phosphatidylethanolamine (PE) biosynthesis, PA => PS => PE (M00093)
- Arginine biosynthesis, ornithine => arginine (M00844)
- Siroheme biosynthesis, glutamyl-tRNA => siroheme (M00846)
- Lipoic acid biosynthesis, animals and bacteria, octanoyl-ACP => dihydrolipoyl-H => dihydrolipoyl-E2 (M00883)
- Molybdenum cofactor biosynthesis, GTP => molybdenum cofactor (M00880)
- Proline degradation, proline => glutamate (M00970)
- Proline metabolism (M00972)
- Heme biosynthesis, bacteria, glutamyl-tRNA => coproporphyrin III => heme (M00926)
- UDP-GlcNAc biosynthesis, prokaryotes, Fru-6P => UDP-GlcNAc (M00909)
- Pyridoxal phosphate biosynthesis, R5P + glyceraldehyde-3P + glutamine => pyridoxal-P (M00916)
- Thiamine salvage pathway, HMP/HET => TMP (M00899)
- UDP-MurNAc biosynthesis, Fru-6P => UDP-MurNAc (M00995)
- PreQ1 biosynthesis, GTP => 7-Aminomethyl-7-deazaguanine (M00988)

[Related pathways]
- Glycolysis / Gluconeogenesis; Citrate cycle (TCA cycle); Pentose phosphate pathway; Pentose and glucuronate interconversions; Fructose and mannose metabolism; Galactose metabolism; Ascorbate and aldarate metabolism; Fatty acid biosynthesis; Fatty acid elongation; Fatty acid degradation; Mycolic acid biosynthesis; Steroid biosynthesis; Ubiquinone and other terpenoid-quinone biosynthesis; Oxidative phosphorylation; Arginine biosynthesis; Purine metabolism; Pyrimidine metabolism; Alanine, aspartate and glutamate metabolism; Glycine, serine and threonine metabolism; Monobactam biosynthesis; Cysteine and methionine metabolism; Valine, leucine and isoleucine degradation; Valine, leucine and isoleucine biosynthesis; Lysine biosynthesis; Lysine degradation; Penicillin and cephalosporin biosynthesis; Arginine and proline metabolism; Carbapenem biosynthesis; Histidine metabolism; Tyrosine metabolism; Phenylalanine metabolism; Chlorocyclohexane and chlorobenzene degradation; Benzoate degradation; Tryptophan metabolism; Phenylalanine, tyrosine and tryptophan biosynthesis; Novobiocin biosynthesis; beta-Alanine metabolism; Taurine and hypotaurine metabolism; Phosphonate and phosphinate metabolism; Selenocompound metabolism; Cyanoamino acid metabolism; D-Amino acid metabolism; Glutathione metabolism; Starch and sucrose metabolism; Amino sugar and nucleotide sugar metabolism; Streptomycin biosynthesis; Polyketide sugar unit biosynthesis; Acarbose and validamycin biosynthesis; Lipopolysaccharide biosynthesis; O-Antigen nucleotide sugar biosynthesis; O-Antigen repeat unit biosynthesis; Exopolysaccharide biosynthesis; Peptidoglycan biosynthesis; Teichoic acid biosynthesis; Glycerolipid metabolism; Inositol phosphate metabolism; Glycerophospholipid metabolism; alpha-Linolenic acid metabolism; Pyruvate metabolism; Xylene degradation; Chloroalkane and chloroalkene degradation; Naphthalene degradation; Aminobenzoate degradation; Glyoxylate and dicarboxylate metabolism; Propanoate metabolism; Styrene degradation; Butanoate metabolism; C5-Branched dibasic acid metabolism; One carbon pool by folate; Methane metabolism; Carbon fixation by Calvin cycle; Other carbon fixation pathways; Thiamine metabolism; Riboflavin metabolism; Vitamin B6 metabolism; Nicotinate and nicotinamide metabolism; Pantothenate and CoA biosynthesis; Biotin metabolism; Lipoic acid metabolism; Folate biosynthesis; Porphyrin metabolism; Terpenoid backbone biosynthesis; Pinene, camphor and geraniol degradation; Sesquiterpenoid and triterpenoid biosynthesis; Nitrogen metabolism; Sulfur metabolism; Biosynthesis of various plant secondary metabolites
